Pyrimidine catabolism in Salmonella enterica subsp enterica serovar Montevideo str 19N
Subsystem of AGORA2 Salmonella enterica subsp enterica serovar Montevideo str 19N, a genome-scale metabolic model of Salmonella enterica subsp enterica serovar Montevideo str 19N, version 2.01. It holds 16 reactions and 21 genes.

1. ATP:2-deoxy-5-hydroxymethylcytidine-5-diphosphate phosphotransferase
   2-Deoxy-5-hydroxymethylcytidine-5-diphosphate + ATP <-> 2-Deoxy-5-hydroxymethylcytidine-5-triphosphate + ADP  (cytosol)
   Genes: WP_000963846.1

2. Cytosine Deaminase, EC 3.5.4.1
   cytosine + H2O + H+ -> Ammonium + uracil  (cytosol)
   Genes: SEEM19N_RS18095 or WP_001180672.1

3. Pyrimidine-Nucleoside Phosphorylase (Uracil), EC 2.4.2.2, 2.4.2.3
   phosphate + Uridine <-> alpha-D-Ribose 1-phosphate + uracil  (cytosol)
   Genes: WP_000045169.1 or SEEM19N_RS20445 or WP_001182428.1

4. dCTP aminohydrolase (dUMP-forming)
   dCTP + 2 H2O -> dUMP + Ammonium + Diphosphate  (cytosol)
   Genes: WP_000553526.1 or SEEM19N_RS00420

5. 5-Nucleotidase (dUMP), EC 3.1.3.5, 3.1.3.89
   dUMP + H2O -> Deoxyuridine + phosphate  (cytosol)
   Genes: (SEEM19N_RS22270 or SEEM19N_RS05890 or SEEM19N_RS14515) or SEEM19N_RS13000

6. Dihydropyrimidinase (5, 6-Dihydrouracil), EC 3.5.2.2
   5,6-dihydrouracil + H2O -> N-carbamoyl-beta-alaninate + H+  (cytosol)
   Genes: SEEM19N_RS16955

7. Dihydropyrimidinase (Dihydrothymine), EC 3.5.2.2
   5,6-dihydrothymine + H2O -> 3-Ureidoisobutyrate + H+  (cytosol)
   Genes: SEEM19N_RS16955

8. DUTP Diphosphatase, EC 3.6.1.-, 3.6.1.23, 3.6.1.9
   dUTP + H2O -> dUMP + H+ + Diphosphate  (cytosol)
   Genes: (WP_000976078.1 or SEEM19N_RS02675) or (WP_001528832.1 or SEEM19N_RS18710 or WP_001281933.1)

9. 5-Methylcytosine aminohydrolase, EC 3.5.4.1
   5-Methylcytosine + H2O + H+ -> Ammonium + Thymine  (cytosol)
   Genes: WP_001180672.1 or SEEM19N_RS18095

10. Thymidine Phosphorylase, EC 2.4.2.2, 2.4.2.4
   phosphate + Thymidine <-> 2-Deoxy-D-ribose 1-phosphate + Thymine  (cytosol)
   Genes: SEEM19N_RS14210 or WP_000477840.1

11. 5-Nucleotidase (UMP), EC 3.1.3.5
   H2O + UMP -> phosphate + Uridine  (cytosol)
   Genes: SEEM19N_RS22270 or SEEM19N_RS05890 or SEEM19N_RS14515

12. 5-Nucleotidase (dCMP), EC 3.1.3.5, 3.1.3.89
   dCMP + H2O -> Deoxycytidine + phosphate  (cytosol)
   Genes: SEEM19N_RS22270 or SEEM19N_RS14515 or SEEM19N_RS05890

13. Deoxycytidine Deaminase, EC 3.5.4.5
   Deoxycytidine + H2O + H+ -> Deoxyuridine + Ammonium  (cytosol)
   Genes: (SEEM19N_RS00420 or WP_000553526.1) or SEEM19N_RS06035

14. 5-Nucleotidase (CMP), EC 3.1.3.5, 3.1.3.91
   CMP + H2O -> Cytidine + phosphate  (cytosol)
   Genes: SEEM19N_RS22270 or SEEM19N_RS14515 or SEEM19N_RS05890

15. Cytidine Deaminase, EC 3.5.4.5
   Cytidine + H2O + H+ -> Ammonium + Uridine  (cytosol)
   Genes: (SEEM19N_RS00420 or WP_000553526.1) or SEEM19N_RS06035

16. 5-Nucleotidase (dTMP), EC 3.1.3.35, 3.1.3.5, 3.1.3.89
   dTMP + H2O -> phosphate + Thymidine  (cytosol)
   Genes: SEEM19N_RS05890 or SEEM19N_RS14515 or SEEM19N_RS22270